Gut microbiome atlas model msp_1863: Galactose metabolism
Organism: [Escherichia coli] CIM:MAG 560 (metagenomic species pangenome msp_1863)
16 reactions.
The model file names no subsystems; reactions are grouped by the subsystem or pathway that their identifiers have in BiGG, VMH, KEGG or MetaCyc, so a group may be only a fragment of its pathway.

1. UDPglucose 4-epimerase (rxn00214), EC 5.1.3.2
   UDP-glucose ⇌ UDP-galactose  (cytosol)

2. UDPglucose:alpha-D-galactose-1-phosphate uridylyltransferase (rxn00701), EC 2.7.7.12
   UDP-glucose + D-Galactose 1-phosphate ⇌ UDP-galactose + Glucose-1-phosphate  (cytosol)

3. Galactosylglycerol galactohydrolase (rxn00819), EC 3.2.1.22
   H2O + Galactosylglycerol → Glycerol + Galactose  (cytosol)

4. ATP:D-galactose 1-phosphotransferase (rxn00808), EC 2.7.1.6
   ATP + Galactose → ADP + D-Galactose 1-phosphate  (cytosol)

5. 1-alpha-D-Galactosyl-myo-inositol galactohydrolase (rxn00890), EC 3.2.1.22
   H2O + Galactinol → Galactose + L-Inositol  (cytosol)

6. Epimelibiose galactohydrolase (rxn00977), EC 3.2.1.22
   H2O + Epimelibiose → Galactose + D-Mannose  (cytosol)

7. Melibiitol galactohydrolase (rxn02093), EC 3.2.1.22
   H2O + Melibiitol → Galactose + Sorbitol  (cytosol)

8. ATP:D-tagatose-6-phosphate 1-phosphotransferase (rxn02314), EC 2.7.1.11, 2.7.1.144, 2.7.1.145, 2.7.1.56
   ATP + D-Tagatose 6-phosphate → ADP + D-Tagatose 1,6-biphosphate  (cytosol)

9. ITP:D-Tagatose 6-phosphate 1-phosphotransferase (rxn02317), EC 2.7.1.11
   ITP + D-Tagatose 6-phosphate ⇌ IDP + D-Tagatose 1,6-biphosphate  (cytosol)

10. CTP:D-Tagatose 6-phosphate 1-phosphotransferase (rxn02315), EC 2.7.1.11
   CTP + D-Tagatose 6-phosphate → CDP + D-Tagatose 1,6-biphosphate  (cytosol)

11. UTP:D-Tagatose 6-phosphate 1-phosphotransferase (rxn02316), EC 2.7.1.11
   UTP + D-Tagatose 6-phosphate → UDP + D-Tagatose 1,6-biphosphate  (cytosol)

12. a-galactosidase (stachyose) (rxn02596), EC 3.2.1.22
   H2O + Stachyose → Galactose + Melitose  (cytosol)

13. Raffinose galactohydrolase (rxn00818), EC 3.2.1.22
   H2O + Melitose → Sucrose + Galactose  (cytosol)

14. alpha-D-Glucoside glucohydrolase (rxn00575), EC 3.2.1.20, 3.2.1.26, 3.2.1.48
   H2O + Sucrose → D-Glucose + D-Fructose  (cytosol)

15. rxn03838, EC 3.2.1.22
   H2O + Manninotriose → Galactose + Melibiose  (cytosol)

16. alpha-D-Glucoside glucohydrolase (rxn00817), EC 3.2.1.20, 3.2.1.22
   H2O + Melibiose → D-Glucose + Galactose  (cytosol)